Reactions with no subsystem in Bacillus anthracis str. 'Ames Ancestor' (part 16 of 24)
Subsystem of Bacillus anthracis str. 'Ames Ancestor' SEED model (ModelSEED/ProjectNotebooks), a genome-scale metabolic model of Bacillus anthracis str. 'Ames Ancestor'. It holds 701 reactions and 564 genes.

reaction | equation | compartment | EC | gene rule | PMID
(continued) peg.3923 and peg.393 and peg.3942 and peg.3954 and peg.3958 and peg.3972 and peg.3980 and peg.4008 and peg.402 and peg.403 and peg.4036 and peg.404 and peg.409 and peg.410 and peg.413 and peg.414 and peg.415 and peg.416 and peg.417 and peg.418 and peg.419 and peg.420 and peg.421 and peg.422 and peg.423 and peg.424 and peg.425 and peg.426 and peg.427 and peg.428 and peg.429 and peg.430 and peg.431 and peg.432 and peg.433 and peg.438 and peg.439 and peg.440 and peg.442 and peg.446 and peg.447 and peg.4491 and peg.4504 and peg.4526 and peg.4569 and peg.4622 and peg.4624 and peg.4637 and peg.4739 and peg.4740 and peg.4741 and peg.4840 and peg.4843 and peg.4919 and peg.5465 and peg.5598 and peg.5601 and peg.5603 and peg.5617 and peg.603 and peg.604 and peg.605 and peg.676) or (peg.2303 and peg.2502 and peg.319 and peg.3396 and peg.341 and peg.3426 and peg.367 and peg.381 and peg.391 and peg.3923 and peg.393 and peg.3942 and peg.3954 and peg.3958 and peg.3972 and peg.3980 and peg.4008 and peg.402 and peg.403 and peg.4036 and peg.404 and peg.409 and peg.410 and peg.413 and peg.414 and peg.415 and peg.416 and peg.417 and peg.418 and peg.419 and peg.420 and peg.421 and peg.422 and peg.423 and peg.424 and peg.425 and peg.426 and peg.427 and peg.428 and peg.429 and peg.430 and peg.431 and peg.432 and peg.433 and peg.438 and peg.439 and peg.440 and peg.442 and peg.446 and peg.447 and peg.4491 and peg.4504 and peg.4526 and peg.4569 and peg.4622 and peg.4624 and peg.4637 and peg.4739 and peg.4740 and peg.4741 and peg.4840 and peg.4919 and peg.5224 and peg.5465 and peg.5598 and peg.5601 and peg.5603 and peg.5617 and peg.603 and peg.604 and peg.605 and peg.676) or (peg.2303 and peg.2502 and peg.319 and peg.341 and peg.3426 and peg.367 and peg.381 and peg.391 and peg.3923 and peg.393 and peg.3934 and peg.3942 and peg.3954 and peg.3958 and peg.3972 and peg.398 and peg.3980 and peg.4008 and peg.402 and peg.403 and peg.4036 and peg.404 and peg.409 and peg.410 and peg.413 and peg.414 and peg.415 and peg.416 and peg.417 and peg.418 and peg.419 and peg.420 and peg.421 and peg.422 and peg.423 and peg.424 and peg.425 and peg.426 and peg.427 and peg.428 and peg.429 and peg.430 and peg.431 and peg.432 and peg.433 and peg.438 and peg.439 and peg.440 and peg.442 and peg.446 and peg.447 and peg.4491 and peg.4504 and peg.4569 and peg.4583 and peg.4584 and peg.4622 and peg.4624 and peg.4637 and peg.4739 and peg.4740 and peg.4741 and peg.4840 and peg.4843 and peg.4919 and peg.5465 and peg.5598 and peg.5601 and peg.5603 and peg.5617 and peg.603 and peg.604 and peg.605) or (peg.2303 and peg.2502 and peg.319 and peg.341 and peg.3426 and peg.367 and peg.381 and peg.391 and peg.3923 and peg.393 and peg.3934 and peg.3942 and peg.3954 and peg.3958 and peg.3972 and peg.398 and peg.3980 and peg.4008 and peg.402 and peg.403 and peg.4036 and peg.404 and peg.409 and peg.410 and peg.413 and peg.414 and peg.415 and peg.416 and peg.417 and peg.418 and peg.419 and peg.420 and peg.421 and peg.422 and peg.423 and peg.424 and peg.425 and peg.426 and peg.427 and peg.428 and peg.429 and peg.430 and peg.431 and peg.432 and peg.433 and peg.438 and peg.439 and peg.440 and peg.442 and peg.446 and peg.447 and peg.4491 and peg.4504 and peg.4569 and peg.4583 and peg.4584 and peg.4622 and peg.4624 and peg.4637 and peg.4739 and peg.4740 and peg.4741 and peg.4840 and peg.4919 and peg.5224 and peg.5465 and peg.5598 and peg.5601 and peg.5603 and peg.5617 and peg.603 and peg.604 and peg.605) or (peg.2303 and peg.2502 and peg.319 and peg.341 and peg.3426 and peg.367 and peg.381 and peg.391 and peg.3923 and peg.393 and peg.3934 and peg.3942 and peg.3954 and peg.3958 and peg.3972 and peg.3980 and peg.4008 and peg.402 and peg.403 and peg.4036 and peg.404 and peg.409 and peg.410 and peg.413 and peg.414 and peg.415 and peg.416 and peg.417 and peg.418 and peg.419 and peg.420 and peg.421 and peg.422 and peg.423 and peg.424 and peg.425 and peg.426 and peg.427 and peg.428 and peg.429 and peg.430 and peg.431 and peg.432 and peg.433 and peg.438 and peg.439 and peg.440 and peg.442 and peg.4449 and peg.446 and peg.447 and peg.4491 and peg.4504 and peg.4569 and peg.4583 and peg.4584 and peg.4622 and peg.4624 and peg.4637 and peg.4739 and peg.4740 and peg.4741 and peg.4840 and peg.4843 and peg.4919 and peg.5465 and peg.5598 and peg.5601 and peg.5603 and peg.5617 and peg.603 and peg.604 and peg.605) or (peg.2303 and peg.2502 and peg.319 and peg.341 and peg.3426 and peg.367 and peg.381 and peg.391 and peg.3923 and peg.393 and peg.3934 and peg.3942 and peg.3954 and peg.3958 and peg.3972 and peg.3980 and peg.4008 and peg.402 and peg.403 and peg.4036 and peg.404 and peg.409 and peg.410 and peg.413 and peg.414 and peg.415 and peg.416 and peg.417 and peg.418 and peg.419 and peg.420 and peg.421 and peg.422 and peg.423 and peg.424 and peg.425 and peg.426 and peg.427 and peg.428 and peg.429 and peg.430 and peg.431 and peg.432 and peg.433 and peg.438 and peg.439 and peg.440 and peg.442 and peg.4449 and peg.446 and peg.447 and peg.4491 and peg.4504 and peg.4569 and peg.4583 and peg.4584 and peg.4622 and peg.4624 and peg.4637 and peg.4739 and peg.4740 and peg.4741 and peg.4840 and peg.4919 and peg.5224 and peg.5465 and peg.5598 and peg.5601 and peg.5603 and peg.5617 and peg.603 and peg.604 and peg.605) or (peg.2303 and peg.2502 and peg.319 and peg.341 and peg.3426 and peg.367 and peg.381 and peg.391 and peg.3923 and peg.393 and peg.3934 and peg.3942 and peg.3954 and peg.3958 and peg.3972 and peg.3980 and peg.4008 and peg.402 and peg.403 and peg.4036 and peg.404 and peg.409 and peg.410 and peg.413 and peg.414 and peg.415 and peg.416 and peg.417 and peg.418 and peg.419 and peg.420 and peg.421 and peg.422 and peg.423 and peg.424 and peg.425 and peg.426 and peg.427 and peg.428 and peg.429 and peg.430 and peg.431 and peg.432 and peg.433 and peg.438 and peg.439 and peg.440 and peg.442 and peg.446 and peg.447 and peg.4491 and peg.4504 and peg.4526 and peg.4569 and peg.4583 and peg.4584 and peg.4622 and peg.4624 and peg.4637 and peg.4739 and peg.4740 and peg.4741 and peg.4840 and peg.4843 and peg.4919 and peg.5465 and peg.5598 and peg.5601 and peg.5603 and peg.5617 and peg.603 and peg.604 and peg.605) or (peg.2303 and peg.2502 and peg.319 and peg.341 and peg.3426 and peg.367 and peg.381 and peg.391 and peg.3923 and peg.393 and peg.3934 and peg.3942 and peg.3954 and peg.3958 and peg.3972 and peg.3980 and peg.4008 and peg.402 and peg.403 and peg.4036 and peg.404 and peg.409 and peg.410 and peg.413 and peg.414 and peg.415 and peg.416 and peg.417 and peg.418 and peg.419 and peg.420 and peg.421 and peg.422 and peg.423 and peg.424 and peg.425 and peg.426 and peg.427 and peg.428 and peg.429 and peg.430 and peg.431 and peg.432 and peg.433 and peg.438 and peg.439 and peg.440 and peg.442 and peg.446 and peg.447 and peg.4491 and peg.4504 and peg.4526 and peg.4569 and peg.4583 and peg.4584 and peg.4622 and peg.4624 and peg.4637 and peg.4739 and peg.4740 and peg.4741 and peg.4840 and peg.4919 and peg.5224 and peg.5465 and peg.5598 and peg.5601 and peg.5603 and peg.5617 and peg.603 and peg.604 and peg.605) or (peg.2303 and peg.2502 and peg.319 and peg.341 and peg.3426 and peg.367 and peg.381 and peg.391 and peg.3923 and peg.393 and peg.3942 and peg.3954 and peg.3958 and peg.3972 and peg.398 and peg.3980 and peg.4008 and peg.402 and peg.403 and peg.4036 and peg.404 and peg.409 and peg.410 and peg.413 and peg.414 and peg.415 and peg.416 and peg.417 and peg.418 and peg.419 and peg.420 and peg.421 and peg.422 and peg.423 and peg.424 and peg.425 and peg.426 and peg.427 and peg.428 and peg.429 and peg.430 and peg.431 and peg.432 and peg.433 and peg.438 and peg.439 and peg.440 and peg.442 and peg.446 and peg.447 and peg.4491 and peg.4504 and peg.4569 and peg.4583 and peg.4584 and peg.4622 and peg.4624 and peg.4637 and peg.4739 and peg.4740 and peg.4741 and peg.4840 and peg.4843 and peg.4919 and peg.5465 and peg.5598 and peg.5601 and peg.5603 and peg.5617 and peg.603 and peg.604 and peg.605 and peg.676) or (peg.2303 and peg.2502 and peg.319 and peg.341 and peg.3426 and peg.367 and peg.381 and peg.391 and peg.3923 and peg.393 and peg.3942 and peg.3954 and peg.3958 and peg.3972 and peg.398 and peg.3980 and peg.4008 and peg.402 and peg.403 and peg.4036 and peg.404 and peg.409 and peg.410 and peg.413 and peg.414 and peg.415 and peg.416 and peg.417 and peg.418 and peg.419 and peg.420 and peg.421 and peg.422 and peg.423 and peg.424 and peg.425 and peg.426 and peg.427 and peg.428 and peg.429 and peg.430 and peg.431 and peg.432 and peg.433 and peg.438 and peg.439 and peg.440 and peg.442 and peg.446 and peg.447 and peg.4491 and peg.4504 and peg.4569 and peg.4583 and peg.4584 and peg.4622 and peg.4624 and peg.4637 and peg.4739 and peg.4740 and peg.4741 and peg.4840 and peg.4919 and peg.5224 and peg.5465 and peg.5598 and peg.5601 and peg.5603 and peg.5617 and peg.603 and peg.604 and peg.605 and peg.676) or (peg.2303 and peg.2502 and peg.319 and peg.341 and peg.3426 and peg.367 and peg.381 and peg.391 and peg.3923 and peg.393 and peg.3942 and peg.3954 and peg.3958 and peg.3972 and peg.3980 and peg.4008 and peg.402 and peg.403 and peg.4036 and peg.404 and peg.409 and peg.410 and peg.413 and peg.414 and peg.415 and peg.416 and peg.417 and peg.418 and peg.419 and peg.420 and peg.421 and peg.422 and peg.423 and peg.424 and peg.425 and peg.426 and peg.427 and peg.428 and peg.429 and peg.430 and peg.431 and peg.432 and peg.433 and peg.438 and peg.439 and peg.440 and peg.442 and peg.4449 and peg.446 and peg.447 and peg.4491 and peg.4504 and peg.4569 and peg.4583 and peg.4584 and peg.4622 and peg.4624 and peg.4637 and peg.4739 and peg.4740 and peg.4741 and peg.4840 and peg.4843 and peg.4919 and peg.5465 and peg.5598 and peg.5601 and peg.5603 and peg.5617 and peg.603 and peg.604 and peg.605 and peg.676) or (peg.2303 and peg.2502 and peg.319 and peg.341 and peg.3426 and peg.367 and peg.381 and peg.391 and peg.3923 and peg.393 and peg.3942 and peg.3954 and peg.3958 and peg.3972 and peg.3980 and peg.4008 and peg.402 and peg.403 and peg.4036 and peg.404 and peg.409 and peg.410 and peg.413 and peg.414 and peg.415 and peg.416 and peg.417 and peg.418 and peg.419 and peg.420 and peg.421 and peg.422 and peg.423 and peg.424 and peg.425 and peg.426 and peg.427 and peg.428 and peg.429 and peg.430 and peg.431 and peg.432 and peg.433 and peg.438 and peg.439 and peg.440 and peg.442 and peg.4449 and peg.446 and peg.447 and peg.4491 and peg.4504 and peg.4569 and peg.4583 and peg.4584 and peg.4622 and peg.4624 and peg.4637 and peg.4739 and peg.4740 and peg.4741 and peg.4840 and peg.4919 and peg.5224 and peg.5465 and peg.5598 and peg.5601 and peg.5603 and peg.5617 and peg.603 and peg.604 and peg.605 and peg.676) or (peg.2303 and peg.2502 and peg.319 and peg.341 and peg.3426 and peg.367 and peg.381 and peg.391 and peg.3923 and peg.393 and peg.3942 and peg.3954 and peg.3958 and peg.3972 and peg.3980 and peg.4008 and peg.402 and peg.403 and peg.4036 and peg.404 and peg.409 and peg.410 and peg.413 and peg.414 and peg.415 and peg.416 and peg.417 and peg.418 and peg.419 and peg.420 and peg.421 and peg.422 and peg.423 and peg.424 and peg.425 and peg.426 and peg.427 and peg.428 and peg.429 and peg.430 and peg.431 and peg.432 and peg.433 and peg.438 and peg.439 and peg.440 and peg.442 and peg.446 and peg.447 and peg.4491 and peg.4504 and peg.4526 and peg.4569 and peg.4583 and peg.4584 and peg.4622 and peg.4624 and peg.4637 and peg.4739 and peg.4740 and peg.4741 and peg.4840 and peg.4843 and peg.4919 and peg.5465 and peg.5598 and peg.5601 and peg.5603 and peg.5617 and peg.603 and peg.604 and peg.605 and peg.676) or (peg.2303 and peg.2502 and peg.319 and peg.341 and peg.3426 and peg.367 and peg.381 and peg.391 and peg.3923 and peg.393 and peg.3942 and peg.3954 and peg.3958 and peg.3972 and peg.3980 and peg.4008 and peg.402 and peg.403 and peg.4036 and peg.404 and peg.409 and peg.410 and peg.413 and peg.414 and peg.415 and peg.416 and peg.417 and peg.418 and peg.419 and peg.420 and peg.421 and peg.422 and peg.423 and peg.424 and peg.425 and peg.426 and peg.427 and peg.428 and peg.429 and peg.430 and peg.431 and peg.432 and peg.433 and peg.438 and peg.439 and peg.440 and peg.442 and peg.446 and peg.447 and peg.4491 and peg.4504 and peg.4526 and peg.4569 and peg.4583 and peg.4584 and peg.4622 and peg.4624 and peg.4637 and peg.4739 and peg.4740 and peg.4741 and peg.4840 and peg.4919 and peg.5224 and peg.5465 and peg.5598 and peg.5601 and peg.5603 and peg.5617 and peg.603 and peg.604 and peg.605 and peg.676) or (peg.2303 and peg.319 and peg.3396 and peg.341 and peg.3426 and peg.367 and peg.381 and peg.391 and peg.3923 and peg.393 and peg.3934 and peg.3942 and peg.3954 and peg.3958 and peg.3972 and peg.398 and peg.3980 and peg.4008 and peg.402 and peg.403 and peg.4036 and peg.404 and peg.409 and peg.410 and peg.413 and peg.414 and peg.415 and peg.416 and peg.417 and peg.418 and peg.419 and peg.420 and peg.421 and peg.422 and peg.423 and peg.424 and peg.425 and peg.426 and peg.427 and peg.428 and peg.429 and peg.430 and peg.431 and peg.432 and peg.433 and peg.438 and peg.439 and peg.440 and peg.442 and peg.446 and peg.447 and peg.4491 and peg.4504 and peg.4569 and peg.4622 and peg.4624 and peg.4637 and peg.4739 and peg.4740 and peg.4741 and peg.4754 and peg.4755 and peg.4757 and peg.4840 and peg.4843 and peg.4919 and peg.5465 and peg.5598 and peg.5601 and peg.5603 and peg.5617 and peg.603 and peg.604 and peg.605) or (peg.2303 and peg.319 and peg.3396 and peg.341 and peg.3426 and peg.367 and peg.381 and peg.391 and peg.3923 and peg.393 and peg.3934 and peg.3942 and peg.3954 and peg.3958 and peg.3972 and peg.398 and peg.3980 and peg.4008 and peg.402 and peg.403 and peg.4036 and peg.404 and peg.409 and peg.410 and peg.413 and peg.414 and peg.415 and peg.416 and peg.417 and peg.418 and peg.419 and peg.420 and peg.421 and peg.422 and peg.423 and peg.424 and peg.425 and peg.426 and peg.427 and peg.428 and peg.429 and peg.430 and peg.431 and peg.432 and peg.433 and peg.438 and peg.439 and peg.440 and peg.442 and peg.446 and peg.447 and peg.4491 and peg.4504 and peg.4569 and peg.4622 and peg.4624 and peg.4637 and peg.4739 and peg.4740 and peg.4741 and peg.4754 and peg.4755 and peg.4757 and peg.4840 and peg.4919 and peg.5224 and peg.5465 and peg.5598 and peg.5601 and peg.5603 and peg.5617 and peg.603 and peg.604 and peg.605) or (peg.2303 and peg.319 and peg.3396 and peg.341 and peg.3426 and peg.367 and peg.381 and peg.391 and peg.3923 and peg.393 and peg.3934 and peg.3942 and peg.3954 and peg.3958 and peg.3972 and peg.3980 and peg.4008 and peg.402 and peg.403 and peg.4036 and peg.404 and peg.409 and peg.410 and peg.413 and peg.414 and peg.415 and peg.416 and peg.417 and peg.418 and peg.419 and peg.420 and peg.421 and peg.422 and peg.423 and peg.424 and peg.425 and peg.426 and peg.427 and peg.428 and peg.429 and peg.430 and peg.431 and peg.432 and peg.433 and peg.438 and peg.439 and peg.440 and peg.442 and peg.4449 and peg.446 and peg.447 and peg.4491 and peg.4504 and peg.4569 and peg.4622 and peg.4624 and peg.4637 and peg.4739 and peg.4740 and peg.4741 and peg.4754 and peg.4755 and peg.4757 and peg.4840 and peg.4843 and peg.4919 and peg.5465 and peg.5598 and peg.5601 and peg.5603 and peg.5617 and peg.603 and peg.604 and peg.605) or (peg.2303 and peg.319 and peg.3396 and peg.341 and peg.3426 and peg.367 and peg.381 and peg.391 and peg.3923 and peg.393 and peg.3934 and peg.3942 and peg.3954 and peg.3958 and peg.3972 and peg.3980 and peg.4008 and peg.402 and peg.403 and peg.4036 and peg.404 and peg.409 and peg.410 and peg.413 and peg.414 and peg.415 and peg.416 and peg.417 and peg.418 and peg.419 and peg.420 and peg.421 and peg.422 and peg.423 and peg.424 and peg.425 and peg.426 and peg.427 and peg.428 and peg.429 and peg.430 and peg.431 and peg.432 and peg.433 and peg.438 and peg.439 and peg.440 and peg.442 and peg.4449 and peg.446 and peg.447 and peg.4491 and peg.4504 and peg.4569 and peg.4622 and peg.4624 and peg.4637 and peg.4739 and peg.4740 and peg.4741 and peg.4754 and peg.4755 and peg.4757 and peg.4840 and peg.4919 and peg.5224 and peg.5465 and peg.5598 and peg.5601 and peg.5603 and peg.5617 and peg.603 and peg.604 and peg.605) or (peg.2303 and peg.319 and peg.3396 and peg.341 and peg.3426 and peg.367 and peg.381 and peg.391 and peg.3923 and peg.393 and peg.3934 and peg.3942 and peg.3954 and peg.3958 and peg.3972 and peg.3980 and peg.4008 and peg.402 and peg.403 and peg.4036 and peg.404 and peg.409 and peg.410 and peg.413 and peg.414 and peg.415 and peg.416 and peg.417 and peg.418 and peg.419 and peg.420 and peg.421 and peg.422 and peg.423 and peg.424 and peg.425 and peg.426 and peg.427 and peg.428 and peg.429 and peg.430 and peg.431 and peg.432 and peg.433 and peg.438 and peg.439 and peg.440 and peg.442 and peg.446 and peg.447 and peg.4491 and peg.4504 and peg.4526 and peg.4569 and peg.4622 and peg.4624 and peg.4637 and peg.4739 and peg.4740 and peg.4741 and peg.4754 and peg.4755 and peg.4757 and peg.4840 and peg.4843 and peg.4919 and peg.5465 and peg.5598 and peg.5601 and peg.5603 and peg.5617 and peg.603 and peg.604 and peg.605) or (peg.2303 and peg.319 and peg.3396 and peg.341 and peg.3426 and peg.367 and peg.381 and peg.391 and peg.3923 and peg.393 and peg.3934 and peg.3942 and peg.3954 and peg.3958 and peg.3972 and peg.3980 and peg.4008 and peg.402 and peg.403 and peg.4036 and peg.404 and peg.409 and peg.410 and peg.413 and peg.414 and peg.415 and peg.416 and peg.417 and peg.418 and peg.419 and peg.420 and peg.421 and peg.422 and peg.423 and peg.424 and peg.425 and peg.426 and peg.427 and peg.428 and peg.429 and peg.430 and peg.431 and peg.432 and peg.433 and peg.438 and peg.439 and peg.440 and peg.442 and peg.446 and peg.447 and peg.4491 and peg.4504 and peg.4526 and peg.4569 and peg.4622 and peg.4624 and peg.4637 and peg.4739 and peg.4740 and peg.4741 and peg.4754 and peg.4755 and peg.4757 and peg.4840 and peg.4919 and peg.5224 and peg.5465 and peg.5598 and peg.5601 and peg.5603 and peg.5617 and peg.603 and peg.604 and peg.605) or (peg.2303 and peg.319 and peg.3396 and peg.341 and peg.3426 and peg.367 and peg.381 and peg.391 and peg.3923 and peg.393 and peg.3942 and peg.3954 and peg.3958 and peg.3972 and peg.398 and peg.3980 and peg.4008 and peg.402 and peg.403 and peg.4036 and peg.404 and peg.409 and peg.410 and peg.413 and peg.414 and peg.415 and peg.416 and peg.417 and peg.418 and peg.419 and peg.420 and peg.421 and peg.422 and peg.423 and peg.424 and peg.425 and peg.426 and peg.427 and peg.428 and peg.429 and peg.430 and peg.431 and peg.432 and peg.433 and peg.438 and peg.439 and peg.440 and peg.442 and peg.446 and peg.447 and peg.4491 and peg.4504 and peg.4569 and peg.4622 and peg.4624 and peg.4637 and peg.4739 and peg.4740 and peg.4741 and peg.4754 and peg.4755 and peg.4757 and peg.4840 and peg.4843 and peg.4919 and peg.5465 and peg.5598 and peg.5601 and peg.5603 and peg.5617 and peg.603 and peg.604 and peg.605 and peg.676) or (peg.2303 and peg.319 and peg.3396 and peg.341 and peg.3426 and peg.367 and peg.381 and peg.391 and peg.3923 and peg.393 and peg.3942 and peg.3954 and peg.3958 and peg.3972 and peg.398 and peg.3980 and peg.4008 and peg.402 and peg.403 and peg.4036 and peg.404 and peg.409 and peg.410 and peg.413 and peg.414 and peg.415 and peg.416 and peg.417 and peg.418 and peg.419 and peg.420 and peg.421 and peg.422 and peg.423 and peg.424 and peg.425 and peg.426 and peg.427 and peg.428 and peg.429 and peg.430 and peg.431 and peg.432 and peg.433 and peg.438 and peg.439 and peg.440 and peg.442 and peg.446 and peg.447 and peg.4491 and peg.4504 and peg.4569 and peg.4622 and peg.4624 and peg.4637 and peg.4739 and peg.4740 and peg.4741 and peg.4754 and peg.4755 and peg.4757 and peg.4840 and peg.4919 and peg.5224 and peg.5465 and peg.5598 and peg.5601 and peg.5603 and peg.5617 and peg.603 and peg.604 and peg.605 and peg.676) or (peg.2303 and peg.319 and peg.3396 and peg.341 and peg.3426 and peg.367 and peg.381 and peg.391 and peg.3923 and peg.393 and peg.3942 and peg.3954 and peg.3958 and peg.3972 and peg.3980 and peg.4008 and peg.402 and peg.403 and peg.4036 and peg.404 and peg.409 and peg.410 and peg.413 and peg.414 and peg.415 and peg.416 and peg.417 and peg.418 and peg.419 and peg.420 and peg.421 and peg.422 and peg.423 and peg.424 and peg.425 and peg.426 and peg.427 and peg.428 and peg.429 and peg.430 and peg.431 and peg.432 and peg.433 and peg.438 and peg.439 and peg.440 and peg.442 and peg.4449 and peg.446 and peg.447 and peg.4491 and peg.4504 and peg.4569 and peg.4622 and peg.4624 and peg.4637 and peg.4739 and peg.4740 and peg.4741 and peg.4754 and peg.4755 and peg.4757 and peg.4840 and peg.4843 and peg.4919 and peg.5465 and peg.5598 and peg.5601 and peg.5603 and peg.5617 and peg.603 and peg.604 and peg.605 and peg.676) or (peg.2303 and peg.319 and peg.3396 and peg.341 and peg.3426 and peg.367 and peg.381 and peg.391 and peg.3923 and peg.393 and peg.3942 and peg.3954 and peg.3958 and peg.3972 and peg.3980 and peg.4008 and peg.402 and peg.403 and peg.4036 and peg.404 and peg.409 and peg.410 and peg.413 and peg.414 and peg.415 and peg.416 and peg.417 and peg.418 and peg.419 and peg.420 and peg.421 and peg.422 and peg.423 and peg.424 and peg.425 and peg.426 and peg.427 and peg.428 and peg.429 and peg.430 and peg.431 and peg.432 and peg.433 and peg.438 and peg.439 and peg.440 and peg.442 and peg.4449 and peg.446 and peg.447 and peg.4491 and peg.4504 and peg.4569 and peg.4622 and peg.4624 and peg.4637 and peg.4739 and peg.4740 and peg.4741 and peg.4754 and peg.4755 and peg.4757 and peg.4840 and peg.4919 and peg.5224 and peg.5465 and peg.5598 and peg.5601 and peg.5603 and peg.5617 and peg.603 and peg.604 and peg.605 and peg.676) or (peg.2303 and peg.319 and peg.3396 and peg.341 and peg.3426 and peg.367 and peg.381 and peg.391 and peg.3923 and peg.393 and peg.3942 and peg.3954 and peg.3958 and peg.3972 and peg.3980 and peg.4008 and peg.402 and peg.403 and peg.4036 and peg.404 and peg.409 and peg.410 and peg.413 and peg.414 and peg.415 and peg.416 and peg.417 and peg.418 and peg.419 and peg.420 and peg.421 and peg.422 and peg.423 and peg.424 and peg.425 and peg.426 and peg.427 and peg.428 and peg.429 and peg.430 and peg.431 and peg.432 and peg.433 and peg.438 and peg.439 and peg.440 and peg.442 and peg.446 and peg.447 and peg.4491 and peg.4504 and peg.4526 and peg.4569 and peg.4622 and peg.4624 and peg.4637 and peg.4739 and peg.4740 and peg.4741 and peg.4754 and peg.4755 and peg.4757 and peg.4840 and peg.4843 and peg.4919 and peg.5465 and peg.5598 and peg.5601 and peg.5603 and peg.5617 and peg.603 and peg.604 and peg.605 and peg.676) or (peg.2303 and peg.319 and peg.3396 and peg.341 and peg.3426 and peg.367 and peg.381 and peg.391 and peg.3923 and peg.393 and peg.3942 and peg.3954 and peg.3958 and peg.3972 and peg.3980 and peg.4008 and peg.402 and peg.403 and peg.4036 and peg.404 and peg.409 and peg.410 and peg.413 and peg.414 and peg.415 and peg.416 and peg.417 and peg.418 and peg.419 and peg.420 and peg.421 and peg.422 and peg.423 and peg.424 and peg.425 and peg.426 and peg.427 and peg.428 and peg.429 and peg.430 and peg.431 and peg.432 and peg.433 and peg.438 and peg.439 and peg.440 and peg.442 and peg.446 and peg.447 and peg.4491 and peg.4504 and peg.4526 and peg.4569 and peg.4622 and peg.4624 and peg.4637 and peg.4739 and peg.4740 and peg.4741 and peg.4754 and peg.4755 and peg.4757 and peg.4840 and peg.4919 and peg.5224 and peg.5465 and peg.5598 and peg.5601 and peg.5603 and peg.5617 and peg.603 and peg.604 and peg.605 and peg.676) or (peg.2303 and peg.319 and peg.341 and peg.3426 and peg.367 and peg.381 and peg.391 and peg.3923 and peg.393 and peg.3934 and peg.3942 and peg.3954 and peg.3958 and peg.3972 and peg.398 and peg.3980 and peg.4008 and peg.402 and peg.403 and peg.4036 and peg.404 and peg.409 and peg.410 and peg.413 and peg.414 and peg.415 and peg.416 and peg.417 and peg.418 and peg.419 and peg.420 and peg.421 and peg.422 and peg.423 and peg.424 and peg.425 and peg.426 and peg.427 and peg.428 and peg.429 and peg.430 and peg.431 and peg.432 and peg.433 and peg.438 and peg.439 and peg.440 and peg.442 and peg.446 and peg.447 and peg.4491 and peg.4504 and peg.4569 and peg.4583 and peg.4584 and peg.4622 and peg.4624 and peg.4637 and peg.4739 and peg.4740 and peg.4741 and peg.4754 and peg.4755 and peg.4757 and peg.4840 and peg.4843 and peg.4919 and peg.5465 and peg.5598 and peg.5601 and peg.5603 and peg.5617 and peg.603 and peg.604 and peg.605) or (peg.2303 and peg.319 and peg.341 and peg.3426 and peg.367 and peg.381 and peg.391 and peg.3923 and peg.393 and peg.3934 and peg.3942 and peg.3954 and peg.3958 and peg.3972 and peg.398 and peg.3980 and peg.4008 and peg.402 and peg.403 and peg.4036 and peg.404 and peg.409 and peg.410 and peg.413 and peg.414 and peg.415 and peg.416 and peg.417 and peg.418 and peg.419 and peg.420 and peg.421 and peg.422 and peg.423 and peg.424 and peg.425 and peg.426 and peg.427 and peg.428 and peg.429 and peg.430 and peg.431 and peg.432 and peg.433 and peg.438 and peg.439 and peg.440 and peg.442 and peg.446 and peg.447 and peg.4491 and peg.4504 and peg.4569 and peg.4583 and peg.4584 and peg.4622 and peg.4624 and peg.4637 and peg.4739 and peg.4740 and peg.4741 and peg.4754 and peg.4755 and peg.4757 and peg.4840 and peg.4919 and peg.5224 and peg.5465 and peg.5598 and peg.5601 and peg.5603 and peg.5617 and peg.603 and peg.604 and peg.605) or (peg.2303 and peg.319 and peg.341 and peg.3426 and peg.367 and peg.381 and peg.391 and peg.3923 and peg.393 and peg.3934 and peg.3942 and peg.3954 and peg.3958 and peg.3972 and peg.3980 and peg.4008 and peg.402 and peg.403 and peg.4036 and peg.404 and peg.409 and peg.410 and peg.413 and peg.414 and peg.415 and peg.416 and peg.417 and peg.418 and peg.419 and peg.420 and peg.421 and peg.422 and peg.423 and peg.424 and peg.425 and peg.426 and peg.427 and peg.428 and peg.429 and peg.430 and peg.431 and peg.432 and peg.433 and peg.438 and peg.439 and peg.440 and peg.442 and peg.4449 and peg.446 and peg.447 and peg.4491 and peg.4504 and peg.4569 and peg.4583 and peg.4584 and peg.4622 and peg.4624 and peg.4637 and peg.4739 and peg.4740 and peg.4741 and peg.4754 and peg.4755 and peg.4757 and peg.4840 and peg.4843 and peg.4919 and peg.5465 and peg.5598 and peg.5601 and peg.5603 and peg.5617 and peg.603 and peg.604 and peg.605) or (peg.2303 and peg.319 and peg.341 and peg.3426 and peg.367 and peg.381 and peg.391 and peg.3923 and peg.393 and peg.3934 and peg.3942 and peg.3954 and peg.3958 and peg.3972 and peg.3980 and peg.4008 and peg.402 and peg.403 and peg.4036 and peg.404 and peg.409 and peg.410 and peg.413 and peg.414 and peg.415 and peg.416 and peg.417 and peg.418 and peg.419 and peg.420 and peg.421 and peg.422 and peg.423 and peg.424 and peg.425 and peg.426 and peg.427 and peg.428 and peg.429 and peg.430 and peg.431 and peg.432 and peg.433 and peg.438 and peg.439 and peg.440 and peg.442 and peg.4449 and peg.446 and peg.447 and peg.4491 and peg.4504 and peg.4569 and peg.4583 and peg.4584 and peg.4622 and peg.4624 and peg.4637 and peg.4739 and peg.4740 and peg.4741 and peg.4754 and peg.4755 and peg.4757 and peg.4840 and peg.4919 and peg.5224 and peg.5465 and peg.5598 and peg.5601 and peg.5603 and peg.5617 and peg.603 and peg.604 and peg.605) or (peg.2303 and peg.319 and peg.341 and peg.3426 and peg.367 and peg.381 and peg.391 and peg.3923 and peg.393 and peg.3934 and peg.3942 and peg.3954 and peg.3958 and peg.3972 and peg.3980 and peg.4008 and peg.402 and peg.403 and peg.4036 and peg.404 and peg.409 and peg.410 and peg.413 and peg.414 and peg.415 and peg.416 and peg.417 and peg.418 and peg.419 and peg.420 and peg.421 and peg.422 and peg.423 and peg.424 and peg.425 and peg.426 and peg.427 and peg.428 and peg.429 and peg.430 and peg.431 and peg.432 and peg.433 and peg.438 and peg.439 and peg.440 and peg.442 and peg.446 and peg.447 and peg.4491 and peg.4504 and peg.4526 and peg.4569 and peg.4583 and peg.4584 and peg.4622 and peg.4624 and peg.4637 and peg.4739 and peg.4740 and peg.4741 and peg.4754 and peg.4755 and peg.4757 and peg.4840 and peg.4843 and peg.4919 and peg.5465 and peg.5598 and peg.5601 and peg.5603 and peg.5617 and peg.603 and peg.604 and peg.605) or (peg.2303 and peg.319 and peg.341 and peg.3426 and peg.367 and peg.381 and peg.391 and peg.3923 and peg.393 and peg.3934 and peg.3942 and peg.3954 and peg.3958 and peg.3972 and peg.3980 and peg.4008 and peg.402 and peg.403 and peg.4036 and peg.404 and peg.409 and peg.410 and peg.413 and peg.414 and peg.415 and peg.416 and peg.417 and peg.418 and peg.419 and peg.420 and peg.421 and peg.422 and peg.423 and peg.424 and peg.425 and peg.426 and peg.427 and peg.428 and peg.429 and peg.430 and peg.431 and peg.432 and peg.433 and peg.438 and peg.439 and peg.440 and peg.442 and peg.446 and peg.447 and peg.4491 and peg.4504 and peg.4526 and peg.4569 and peg.4583 and peg.4584 and peg.4622 and peg.4624 and peg.4637 and peg.4739 and peg.4740 and peg.4741 and peg.4754 and peg.4755 and peg.4757 and peg.4840 and peg.4919 and peg.5224 and peg.5465 and peg.5598 and peg.5601 and peg.5603 and peg.5617 and peg.603 and peg.604 and peg.605) or (peg.2303 and peg.319 and peg.341 and peg.3426 and peg.367 and peg.381 and peg.391 and peg.3923 and peg.393 and peg.3942 and peg.3954 and peg.3958 and peg.3972 and peg.398 and peg.3980 and peg.4008 and peg.402 and peg.403 and peg.4036 and peg.404 and peg.409 and peg.410 and peg.413 and peg.414 and peg.415 and peg.416 and peg.417 and peg.418 and peg.419 and peg.420 and peg.421 and peg.422 and peg.423 and peg.424 and peg.425 and peg.426 and peg.427 and peg.428 and peg.429 and peg.430 and peg.431 and peg.432 and peg.433 and peg.438 and peg.439 and peg.440 and peg.442 and peg.446 and peg.447 and peg.4491 and peg.4504 and peg.4569 and peg.4583 and peg.4584 and peg.4622 and peg.4624 and peg.4637 and peg.4739 and peg.4740 and peg.4741 and peg.4754